Cardiolipin Biosynthesis CL(16:0/20:4(5Z,8Z,11Z,14Z)/22:6(4Z,7Z,10Z,13Z,16Z,19Z)/22:6(4Z,7Z,10Z,13Z,16Z,19Z)) (SMP0077542, PW078558)

Organism: Bos taurus
Category: Metabolic

Summary:
Cardiolipin (CL) is an important component of the inner mitochondrial membrane where it constitutes about 20% of the total lipid composition. It is essential for the optimal function of numerous enzymes that are involved in mitochondrial energy metabolism. (Wikipedia) Cardiolipin biosynthesis occurs mainly in the mitochondria, but there also exists an alternative synthesis route for CDP-diacylglycerol that takes place in the endoplasmic reticulum. This second route may supplement this pathway. All membrane-localized enzymes are coloured dark green in the image. First, dihydroxyacetone phosphate (or glycerone phosphate) from glycolysis is used by the cytosolic enzyme glycerol-3-phosphate dehydrogenase [NAD(+)] to synthesize sn-glycerol 3-phosphate. Second, the mitochondrial outer membrane enzyme glycerol-3-phosphate acyltransferase esterifies an acyl-group to the sn-1 position of sn-glycerol 3-phosphate to form 1-acyl-sn-glycerol 3-phosphate (lysophosphatidic acid or LPA). Third, the enzyme 1-acyl-sn-glycerol-3-phosphate acyltransferase converts LPA into phosphatidic acid (PA or 1,2-diacyl-sn-glycerol 3-phosphate) by esterifying an acyl-group to the sn-2 position of the glycerol backbone. PA is then transferred to the inner mitochondrial membrane to continue cardiolipin synthesis. Fourth, magnesium-dependent phosphatidate cytidylyltransferase catalyzes the conversion of PA into CDP-diacylglycerol. Fifth, CDP-diacylglycerol--glycerol-3-phosphate 3-phosphatidyltransferase synthesizes phosphatidylglycerophosphate (PGP). Sixth, phosphatidylglycerophosphatase and protein-tyrosine phosphatase dephosphorylates PGP to form phosphatidylglycerol (PG). Last, cardiolipin synthase catalyzes the synthesis of cardiolipin by transferring a phosphatidyl group from a second CDP-diacylglycerol to PG. It requires a divalent metal cation cofactor.

Proteins:
Glycerol-3-phosphate dehydrogenase [NAD(+)], cytoplasmic (GPD1, Q5EA88); Phosphatidate cytidylyltransferase 2 (CDS2, A0JNC1); Dihydroxyacetone phosphate acyltransferase (GNPAT, A4IF87); CDP-diacylglycerol--glycerol-3-phosphate 3-phosphatidyltransferase, mitochondrial (PGS1, Q2KJ28); CRLS1 protein (CRLS1, A5PJS7); Protein tyrosine phosphatase, mitochondrial 1 (PTPMT1, Q2NKZ7); 1-acyl-sn-glycerol-3-phosphate acyltransferase delta (AGPAT4, Q5E9R2)

Metabolites:
Arachidonyl-CoA; CDP-DG(16:0/20:4(5Z,8Z,11Z,14Z)); CDP-DG(22:6(4Z,7Z,10Z,13Z,16Z,19Z)/22:6(4Z,7Z,10Z,13Z,16Z,19Z)); CL(16:0/20:4(5Z,8Z,11Z,14Z)/22:6(4Z,7Z,10Z,13Z,16Z,19Z)/22:6(4Z,7Z,10Z,13Z,16Z,19Z)); Coenzyme A; Cytidine monophosphate; Cytidine triphosphate; Dihydroxyacetone phosphate; Glycerol 3-phosphate; Hydrogen Ion; LPA(16:0/0:0); NAD; NADH; PA(16:0/20:4(5Z,8Z,11Z,14Z)); PG(16:0/20:4(5Z,8Z,11Z,14Z)); PGP(16:0/20:4(5Z,8Z,11Z,14Z)); Palmityl-CoA; Phosphate; Pyrophosphate; Water

Reactions and transport:
1. NADH + Dihydroxyacetone phosphate + Hydrogen Ion => NAD + Glycerol 3-phosphate; enzyme: Glycerol-3-phosphate dehydrogenase [NAD(+)], cytoplasmic (GPD1)
2. Palmityl-CoA + Glycerol 3-phosphate => Coenzyme A + LPA(16:0/0:0); enzyme: Dihydroxyacetone phosphate acyltransferase (GNPAT)
3. Arachidonyl-CoA + LPA(16:0/0:0) => Coenzyme A + PA(16:0/20:4(5Z,8Z,11Z,14Z)); enzyme: 1-acyl-sn-glycerol-3-phosphate acyltransferase delta (AGPAT4)
4. Transport: PA(16:0/20:4(5Z,8Z,11Z,14Z)) [Mitochondrial Outer Membrane] => PA(16:0/20:4(5Z,8Z,11Z,14Z)) [Mitochondrial Inner Membrane]
5. Cytidine triphosphate + PA(16:0/20:4(5Z,8Z,11Z,14Z)) => CDP-DG(16:0/20:4(5Z,8Z,11Z,14Z)) + Pyrophosphate; enzyme: Phosphatidate cytidylyltransferase 2 (CDS2); EC 2.7.7.41
6. CDP-DG(16:0/20:4(5Z,8Z,11Z,14Z)) + Glycerol 3-phosphate => Cytidine monophosphate + PGP(16:0/20:4(5Z,8Z,11Z,14Z)); enzyme: CDP-diacylglycerol--glycerol-3-phosphate 3-phosphatidyltransferase, mitochondrial (PGS1); EC 2.7.8.5
7. Water + PGP(16:0/20:4(5Z,8Z,11Z,14Z)) => PG(16:0/20:4(5Z,8Z,11Z,14Z)) + Phosphate; enzyme: Protein tyrosine phosphatase, mitochondrial 1 (PTPMT1)
8. PG(16:0/20:4(5Z,8Z,11Z,14Z)) + CDP-DG(22:6(4Z,7Z,10Z,13Z,16Z,19Z)/22:6(4Z,7Z,10Z,13Z,16Z,19Z)) => CL(16:0/20:4(5Z,8Z,11Z,14Z)/22:6(4Z,7Z,10Z,13Z,16Z,19Z)/22:6(4Z,7Z,10Z,13Z,16Z,19Z)) + Cytidine monophosphate; enzyme: CRLS1 protein (CRLS1)

Linked pathways:
Glycolysis via Dihydroxyacetone phosphate